Sulfur metabolism in Streptomyces flaveus
Subsystem of 66370.0 (lanl/friendlyNets), a genome-scale metabolic model of Streptomyces flaveus. It holds 3 reactions and 11 genes.
The model file names no subsystems; reactions are grouped by the subsystem or pathway that their identifiers have in BiGG, VMH, KEGG or MetaCyc, so a group may be only a fragment of its pathway.

reaction | equation | compartment | EC | gene rule | PMID
rxn01416_c0: thiosulfate:cyanide sulfurtranserase | HCN + H2S2O3 <-> Thiocyanate + H+ + Sulfite | cytosol | 2.8.1.1 | GGK91047.1 or GGK84492.1 or GGK88961.1 | -
rxn05239_c0: adenosine 3',5'-bisphosphate,sulfite:oxidized-thioredoxin oxidoreductase (3'-phosphoadenosine-5'-phosphosulfate -forming) | 3-phosphoadenylylsulfate + trdrd -> Adenosine 3-5-bisphosphate + H+ + Sulfite + trdox | cytosol | 1.8.4.8 | GGL18107.1 or GGK70614.1 or GGL02256.1 or GGK50924.1 or GGK89751.1 or GGK64715.1 | -
rxn08468_c0: FMNH2-dependent monooxygenase (methanesulfonate) | methanesulfonate + O2 + FMNH2 -> H2O + FMN + Formaldehyde + H+ + Sulfite | cytosol | 1.14.14.34 | GGK60590.1 or GGK72191.1 | -